Pathway: Valine, leucine and isoleucine degradation - Aeromonas sp. ASNIH3
KEGG pathway aea00280
Organism: Aeromonas sp. ASNIH3 (Prokaryotes > Bacteria > other Gammaproteobacteria > Aeromonas)
Projected from a reference pathway through KEGG orthologs, so not all of it need apply to this organism.
Class: Metabolism > Amino acid metabolism

## Leucine degradation, leucine => acetoacetate + acetyl-CoA (module M00036, complete in this genome)
1) L-Leucine <=> 4-Methyl-2-oxopentanoate. L-Leucine + 2-Oxoglutarate <=> 4-Methyl-2-oxopentanoate + L-Glutamate (R01090, EC 2.6.1.42). Catalysed by branched-chain amino acid aminotransferase: C2U39_20910.
2) 4-Methyl-2-oxopentanoate + Enzyme N6-(lipoyl)lysine => [Dihydrolipoyllysine-residue (2-methylpropanoyl)transferase] S-(3-methylbutanoyl)dihydrolipoyllysine. 4-Methyl-2-oxopentanoate + Thiamin diphosphate <=> 3-Methyl-1-hydroxybutyl-ThPP + CO2 (R07601, EC 1.2.4.4). Catalysed by 2-oxoisovalerate dehydrogenase E1 component subunit alpha: pdhA (C2U39_14360); 2-oxoisovalerate dehydrogenase E1 component subunit beta: C2U39_14355. Then: 3-Methyl-1-hydroxybutyl-ThPP + Enzyme N6-(lipoyl)lysine <=> [Dihydrolipoyllysine-residue (2-methylpropanoyl)transferase] S-(3-methylbutanoyl)dihydrolipoyllysine + Thiamin diphosphate (R07602, EC 1.2.4.4). Catalysed by 2-oxoisovalerate dehydrogenase E1 component subunit alpha: pdhA; 2-oxoisovalerate dehydrogenase E1 component subunit beta: C2U39_14355.
3) [Dihydrolipoyllysine-residue (2-methylpropanoyl)transferase] S-(3-methylbutanoyl)dihydrolipoyllysine => 3-Methylbutanoyl-CoA + Enzyme N6-(dihydrolipoyl)lysine. 3-Methylbutanoyl-CoA + Enzyme N6-(dihydrolipoyl)lysine <=> CoA + [Dihydrolipoyllysine-residue (2-methylpropanoyl)transferase] S-(3-methylbutanoyl)dihydrolipoyllysine (R04097, EC 2.3.1.168). Catalysed by 2-oxoisovalerate dehydrogenase E2 component (dihydrolipoyl transacylase): C2U39_14350.
4) Enzyme N6-(dihydrolipoyl)lysine => Enzyme N6-(lipoyl)lysine. Enzyme N6-(dihydrolipoyl)lysine + NAD+ <=> Enzyme N6-(lipoyl)lysine + NADH + H+ (R07618, EC 1.8.1.4). Catalysed by dihydrolipoyl dehydrogenase: lpdA (C2U39_02750).
5) From the product of step 3: 3-Methylbutanoyl-CoA => 3-Methylcrotonyl-CoA. 3-Methylbutanoyl-CoA + FAD <=> 3-Methylcrotonyl-CoA + FADH2 (R04095, EC 1.3.8.4). Catalysed by isovaleryl-CoA dehydrogenase: C2U39_09925.
6) 3-Methylcrotonyl-CoA => 3-Methylglutaconyl-CoA. ATP + 3-Methylcrotonyl-CoA + HCO3- <=> ADP + Orthophosphate + 3-Methylglutaconyl-CoA (R04138, EC 6.4.1.4). Catalysed by 3-methylcrotonyl-CoA carboxylase alpha subunit: C2U39_09910; 3-methylcrotonyl-CoA carboxylase beta subunit: C2U39_09920.
7) 3-Methylglutaconyl-CoA <=> (S)-3-Hydroxy-3-methylglutaryl-CoA. (S)-3-Hydroxy-3-methylglutaryl-CoA <=> 3-Methylglutaconyl-CoA + H2O (R02085, EC 4.2.1.18). Catalysed by methylglutaconyl-CoA hydratase: C2U39_09915.
8) (S)-3-Hydroxy-3-methylglutaryl-CoA => Acetoacetate. (S)-3-Hydroxy-3-methylglutaryl-CoA <=> Acetyl-CoA + Acetoacetate (R01360, EC 4.1.3.4). Catalysed by hydroxymethylglutaryl-CoA lyase: C2U39_09905.

## Further reactions
3-Methyl-2-oxobutanoic acid + Thiamin diphosphate => 2-Methyl-1-hydroxypropyl-ThPP. 3-Methyl-2-oxobutanoic acid + Thiamin diphosphate <=> 2-Methyl-1-hydroxypropyl-ThPP + CO2 (R07599, EC 1.2.4.4). Catalysed by 2-oxoisovalerate dehydrogenase E1 component subunit alpha: pdhA; 2-oxoisovalerate dehydrogenase E1 component subunit beta: C2U39_14355.
2-Methyl-1-hydroxypropyl-ThPP + Enzyme N6-(lipoyl)lysine <=> [Dihydrolipoyllysine-residue (2-methylpropanoyl)transferase] S-(2-methylpropanoyl)dihydrolipoyllysine + Thiamin diphosphate (R07600, EC 1.2.4.4). Catalysed by 2-oxoisovalerate dehydrogenase E1 component subunit alpha: pdhA; 2-oxoisovalerate dehydrogenase E1 component subunit beta: C2U39_14355.
(S)-3-Methyl-2-oxopentanoic acid + Thiamin diphosphate => 2-Methyl-1-hydroxybutyl-ThPP. (S)-3-Methyl-2-oxopentanoic acid + Thiamin diphosphate <=> 2-Methyl-1-hydroxybutyl-ThPP + CO2 (R07603, EC 1.2.4.4). Catalysed by 2-oxoisovalerate dehydrogenase E1 component subunit alpha: pdhA; 2-oxoisovalerate dehydrogenase E1 component subunit beta: C2U39_14355.
Enzyme N6-(lipoyl)lysine + 2-Methyl-1-hydroxybutyl-ThPP => [Dihydrolipoyllysine-residue (2-methylpropanoyl)transferase] S-(2-methylbutanoyl)dihydrolipoyllysine + Thiamin diphosphate. 2-Methyl-1-hydroxybutyl-ThPP + Enzyme N6-(lipoyl)lysine <=> [Dihydrolipoyllysine-residue (2-methylpropanoyl)transferase] S-(2-methylbutanoyl)dihydrolipoyllysine + Thiamin diphosphate (R07604, EC 1.2.4.4). Catalysed by 2-oxoisovalerate dehydrogenase E1 component subunit alpha: pdhA; 2-oxoisovalerate dehydrogenase E1 component subunit beta: C2U39_14355.
[Dihydrolipoyllysine-residue (2-methylpropanoyl)transferase] S-(2-methylbutanoyl)dihydrolipoyllysine => (S)-2-Methylbutanoyl-CoA + Enzyme N6-(dihydrolipoyl)lysine. (S)-2-Methylbutanoyl-CoA + Enzyme N6-(dihydrolipoyl)lysine <=> CoA + [Dihydrolipoyllysine-residue (2-methylpropanoyl)transferase] S-(2-methylbutanoyl)dihydrolipoyllysine (R03174, EC 2.3.1.168). Catalysed by 2-oxoisovalerate dehydrogenase E2 component (dihydrolipoyl transacylase): C2U39_14350.
2-Methylbut-2-enoyl-CoA => (2S,3S)-3-Hydroxy-2-methylbutanoyl-CoA. (2S,3S)-3-Hydroxy-2-methylbutanoyl-CoA <=> 2-Methylbut-2-enoyl-CoA + H2O (R04204, EC 4.2.1.17). Catalysed by 3-hydroxyacyl-CoA dehydrogenase / enoyl-CoA hydratase / 3-hydroxybutyryl-CoA epimerase: fadJ (C2U39_10495); 3-hydroxyacyl-CoA dehydrogenase / enoyl-CoA hydratase / 3-hydroxybutyryl-CoA epimerase / enoyl-CoA isomerase: fadB (C2U39_21410).
(2S,3S)-3-Hydroxy-2-methylbutanoyl-CoA <=> 2-Methylacetoacetyl-CoA. (2S,3S)-3-Hydroxy-2-methylbutanoyl-CoA + NAD+ <=> 2-Methylacetoacetyl-CoA + NADH + H+ (R04203, EC 1.1.1.35). Catalysed by 3-hydroxyacyl-CoA dehydrogenase / enoyl-CoA hydratase / 3-hydroxybutyryl-CoA epimerase: fadJ; 3-hydroxyacyl-CoA dehydrogenase / enoyl-CoA hydratase / 3-hydroxybutyryl-CoA epimerase / enoyl-CoA isomerase: fadB.
2-Methylacetoacetyl-CoA => Propanoyl-CoA + Acetyl-CoA. Propanoyl-CoA + Acetyl-CoA <=> CoA + 2-Methylacetoacetyl-CoA (R00927, EC 2.3.1.16). Catalysed by acetyl-CoA acyltransferase: fadI (C2U39_10490), C2U39_21415.
Acetyl-CoA <=> Acetoacetyl-CoA. 2 Acetyl-CoA <=> CoA + Acetoacetyl-CoA (R00238, EC 2.3.1.16, 2.3.1.9). Catalysed by acetyl-CoA C-acetyltransferase: C2U39_10430; acetyl-CoA acyltransferase: fadI, C2U39_21415.
[Dihydrolipoyllysine-residue (2-methylpropanoyl)transferase] S-(2-methylpropanoyl)dihydrolipoyllysine => 2-Methylpropanoyl-CoA + Enzyme N6-(dihydrolipoyl)lysine. 2-Methylpropanoyl-CoA + Enzyme N6-(dihydrolipoyl)lysine <=> CoA + [Dihydrolipoyllysine-residue (2-methylpropanoyl)transferase] S-(2-methylpropanoyl)dihydrolipoyllysine (R02662, EC 2.3.1.168). Catalysed by 2-oxoisovalerate dehydrogenase E2 component (dihydrolipoyl transacylase): C2U39_14350.
2-Methylprop-2-enoyl-CoA => (S)-3-Hydroxyisobutyryl-CoA. 2-Methylprop-2-enoyl-CoA + H2O <=> (S)-3-Hydroxyisobutyryl-CoA (R04224, EC 4.2.1.17). Catalysed by 3-hydroxyacyl-CoA dehydrogenase / enoyl-CoA hydratase / 3-hydroxybutyryl-CoA epimerase: fadJ; 3-hydroxyacyl-CoA dehydrogenase / enoyl-CoA hydratase / 3-hydroxybutyryl-CoA epimerase / enoyl-CoA isomerase: fadB.
(S)-3-Hydroxyisobutyrate <=> (S)-Methylmalonate semialdehyde. (S)-3-Hydroxyisobutyrate + NAD+ <=> (S)-Methylmalonate semialdehyde + NADH + H+ (R05066, EC 1.1.1.31). Catalysed by 3-hydroxyisobutyrate dehydrogenase: mmsB (C2U39_09950).
3-Methylcrotonyl-CoA <=> 3-Hydroxyisovaleryl-CoA. 3-Hydroxyisovaleryl-CoA <=> 3-Methylcrotonyl-CoA + H2O (R04137, EC 4.2.1.17). Catalysed by 3-hydroxyacyl-CoA dehydrogenase / enoyl-CoA hydratase / 3-hydroxybutyryl-CoA epimerase: fadJ; 3-hydroxyacyl-CoA dehydrogenase / enoyl-CoA hydratase / 3-hydroxybutyryl-CoA epimerase / enoyl-CoA isomerase: fadB.
Acetoacetate <=> Acetoacetyl-CoA. Succinyl-CoA + Acetoacetate <=> Succinate + Acetoacetyl-CoA (R00410, EC 2.8.3.5). Catalysed by 3-oxoacid CoA-transferase subunit A: C2U39_13075; 3-oxoacid CoA-transferase subunit B: C2U39_13070.
Acetoacetate => Acetoacetyl-CoA. ATP + Acetoacetate + CoA <=> AMP + Diphosphate + Acetoacetyl-CoA (R01357, EC 6.2.1.16). Catalysed by acetoacetyl-CoA synthetase: C2U39_21405.
L-Valine <=> 3-Methyl-2-oxobutanoic acid. L-Valine + 2-Oxoglutarate <=> 3-Methyl-2-oxobutanoic acid + L-Glutamate (R01214, EC 2.6.1.42). Catalysed by branched-chain amino acid aminotransferase: C2U39_20910.
2-Methyl-3-oxopropanoate => Propanoyl-CoA. 2-Methyl-3-oxopropanoate + CoA + NAD+ <=> Propanoyl-CoA + CO2 + NADH + H+ (R00922, EC 1.2.1.27). Catalysed by malonate-semialdehyde dehydrogenase (acetylating) / methylmalonate-semialdehyde dehydrogenase: mmsA (C2U39_00460), mmsA (C2U39_09930).
L-Isoleucine <=> (S)-3-Methyl-2-oxopentanoic acid. L-Isoleucine + 2-Oxoglutarate <=> (S)-3-Methyl-2-oxopentanoic acid + L-Glutamate (R02199, EC 2.6.1.42). Catalysed by branched-chain amino acid aminotransferase: C2U39_20910.
L-3-Aminoisobutanoate <=> (S)-Methylmalonate semialdehyde. L-Alanine + (S)-Methylmalonate semialdehyde <=> Pyruvate + L-3-Aminoisobutanoate (R04187, EC 2.6.1.18). Catalysed by beta-alanine--pyruvate transaminase: C2U39_00455.
L-3-Aminoisobutanoate <=> (S)-Methylmalonate semialdehyde. L-3-Aminoisobutanoate + 2-Oxoglutarate <=> (S)-Methylmalonate semialdehyde + L-Glutamate (R04188, EC 2.6.1.22). Catalysed by 4-aminobutyrate aminotransferase / (S)-3-amino-2-methylpropionate transaminase / 5-aminovalerate transaminase: gabT (C2U39_15855).

## Modules complete in this genome
Leucine degradation, leucine => acetoacetate + acetyl-CoA (M00036)
